One subsystem of ReBMGly (HelgeMonsson/MasterThesis), a genome-scale metabolic model of Escherichia coli str. K-12 substr. MG1655: 57 reactions and 27 genes.
The model file names no subsystems; reactions are grouped by the subsystem or pathway that their identifiers have in BiGG, VMH, KEGG or MetaCyc, so a group may be only a fragment of its pathway.

- 1,4-alpha-D-glucan [extracellular space] → 1,4-alpha-D-glucan [periplasm]. 1,4-alpha-D-glucan transport via diffusion (extracellular to periplasm) irreversible (EC 2.4.1.161), encoded by lamB.
- 2 Deoxy D glucose [extracellular space] ⇌ 2 Deoxy D glucose [periplasm]. 2-Deoxy-D-glucose transport via diffusion (extracellular), encoded by ompN or phoE or ompC or ompF.
- 4-aminobenzoyl-glutamate [extracellular space] ⇌ 4-aminobenzoyl-glutamate [periplasm]. P-aminobenzoyl glutamate transport via diffusion (extracellular to periplasm), encoded by phoE or ompN or ompC or ompF.
- N-Acetylneuraminate [extracellular space] ⇌ N-Acetylneuraminate [periplasm]. N-acetylneuraminate transport via diffusion (extracellular to periplasm), encoded by nanC or ompF or ompC.
- Adenosine [extracellular space] ⇌ Adenosine [periplasm]. Adenosine transport via diffusion (extracellular to periplasm), encoded by tsx.
- Adenosylcobalamin [extracellular space] + H+ [periplasm] → Adenosylcobalamin [periplasm] + H+ [cytosol]. Adenosylcobalimin transport via ton system (extermal), encoded by tonB and exbD and exbB and btuB.
- (2R,4S)-2-methyl-2,3,3,4-tetrahydroxytetrahydrofuran [extracellular space] ⇌ (2R,4S)-2-methyl-2,3,3,4-tetrahydroxytetrahydrofuran [periplasm]. Ai2 transport, outer membrane, encoded by ompC or ompF or phoE or ompN.
- Aerobactin minus Fe3 [periplasm] + H+ [periplasm] → Aerobactin minus Fe3 [extracellular space] + H+ [cytosol]. Aerobactin secretion (to extracellular), no gene assigned.
- Aerobactin [extracellular space] + H+ [periplasm] → Aerobactin [periplasm] + H+ [cytosol]. Aerobactin transport via ton system (extracellular), no gene assigned.
- Cobinamide [extracellular space] + H+ [periplasm] → Cobinamide [periplasm] + H+ [cytosol]. Cobinamide transport via ton system (extermal), encoded by tonB and exbD and exbB and btuB.
- Cob(I)alamin [extracellular space] + H+ [periplasm] → Cob(I)alamin [periplasm] + H+ [cytosol]. Cob(1)alamin transport via ton system (extermal), encoded by tonB and exbD and exbB and btuB.
- Methane [extracellular space] ⇌ Methane [periplasm]. Methane Transport(extracellular via diffusion), no gene assigned.
- Chloramphenicol [periplasm] + H+ [periplasm] → Chloramphenicol [extracellular space] + H+ [cytosol]. Chloramphenicol transport via TolC system, encoded by (acrA and tolC and acrD) or (acrA and tolC and acrB).
- Coprogen [extracellular space] + H+ [periplasm] → Coprogen [periplasm] + H+ [cytosol]. Coprogen transport via ton system (extracellular), encoded by fhuE and tonB and exbD and exbB.
- Cesium ion [extracellular space] ⇌ Cesium ion [periplasm]. Cesium transport via diffusion, encoded by ompF or ompC or phoE or ompN.
- Cu+ [cytosol] + H+ [extracellular space] → Cu+ [extracellular space] + H+ [cytosol]. Copper transport out via proton antiport, encoded by cusC and cusB and cusF and cusA.
- Deoxyadenosine [extracellular space] ⇌ Deoxyadenosine [periplasm]. Deoxyadenosine transport via diffusion (extracellular to periplasm), encoded by tsx.
- Deoxycytidine [extracellular space] ⇌ Deoxycytidine [periplasm]. Deoxycytidine transport via diffusion (extracellular to periplasm), encoded by tsx.
- Dodecanoate (n-C12:0) [extracellular space] → Dodecanoate (n-C12:0) [periplasm]. Fatty acid (dodecanoate) transport via facilitated irreversible diffusion (extracellular to periplasm), encoded by fadL.
- 2,3-Dihydroxypropane-1-sulfonate [extracellular space] ⇌ 2,3-Dihydroxypropane-1-sulfonate [periplasm]. 2,3-dihydroxypropane 1-sulfonate transport via diffusion, encoded by ompL.
- Doxorubicin [periplasm] + H+ [periplasm] → Doxorubicin [extracellular space] + H+ [cytosol]. Doxorubicin transport via TolC system, encoded by (acrA and tolC and acrB) or (acrA and tolC and acrD).
- Deoxyuridine [extracellular space] ⇌ Deoxyuridine [periplasm]. Deoxyuridine transport via diffusion (extracellular to periplasm), encoded by tsx.
- FAD [periplasm] ⇌ FAD [extracellular space]. FAD transport, outer membrane, encoded by phoE or ompC or ompN or ompF.
- Fe(III)dicitrate [extracellular space] + H+ [periplasm] → Fe(III)dicitrate [periplasm] + H+ [cytosol]. Ferric-dicitrate transport via ton system (extracellular), encoded by tonB and exbD and exbB and fecA.
- Ferric 2,3-dihydroxybenzoylserine [extracellular space] + H+ [periplasm] → Ferric 2,3-dihydroxybenzoylserine [periplasm] + H+ [cytosol]. Ferric 2,3-dihydroxybenzoylserine transport via ton system (extracellular), encoded by (tonB and exbD and exbB and fiu) or (tonB and exbD and exbB and cirA).
- Fe(III)hydroxamate [extracellular space] + H+ [periplasm] → Fe(III)hydroxamate [periplasm] + H+ [cytosol]. Fe(III)hydroxamine transport via ton system (extracellular), encoded by tonB and exbD and exbB and fhuA.
- Ferrichrome [extracellular space] + H+ [periplasm] → Ferrichrome [periplasm] + H+ [cytosol]. Ferrichrome transport via ton system (extracellular), encoded by tonB and exbD and exbB and fhuA.
- Fe-enterobactin [extracellular space] + H+ [periplasm] → Fe-enterobactin [periplasm] + H+ [cytosol]. Fe-enterobactin transport via ton system (extracellular), encoded by fepA and tonB and exbD and exbB.
- Generic ferrioxamine-Fe-III [extracellular space] + H+ [periplasm] → Generic ferrioxamine-Fe-III [periplasm] + H+ [cytosol]. Ferroxamine transport via ton system (extracellular), encoded by fhuA and tonB and exbD and exbB.
- FMN [periplasm] ⇌ FMN [extracellular space]. FMN transport, outer membrane, encoded by ompF or phoE or ompC or ompN.
- Fusidic acid [periplasm] + H+ [periplasm] → Fusidic acid [extracellular space] + H+ [cytosol]. Fusidic acid transport via TolC system, encoded by (acrA and tolC and acrB) or (acrA and tolC and acrD).
- D-Glucose [extracellular space] ⇌ D-Glucose [periplasm]. Glucose transport via diffusion (extracellular to periplasm), encoded by phoE or ompF or ompN or ompC.
- Guanine [extracellular space] ⇌ Guanine [periplasm]. Guanine transport via diffusion (extracellular to periplasm), encoded by tsx.
- Hexadecanoate (n-C16:0) [extracellular space] → Hexadecanoate (n-C16:0) [periplasm]. Hexadecanoate transport via facilitated irreversible diffusion (extracellular to periplasm), encoded by fadL.
- Hexadecenoate (n-C16:1) [extracellular space] → Hexadecenoate (n-C16:1) [periplasm]. Hexadecenoate transport via facilitated irreversible diffusion (extracellular to periplasm), encoded by fadL.
- Inosine [extracellular space] ⇌ Inosine [periplasm]. Inosine transport via diffusion (extracellular to periplasm), encoded by tsx.
- Maltohexaose [extracellular space] → Maltohexaose [periplasm]. Maltohexaose transport via diffusion (extracellular to periplasm) irreversible, encoded by lamB.
- Maltopentaose [extracellular space] → Maltopentaose [periplasm]. MaltopentaoseMaltotriose transport via diffusion (extracellular to periplasm) irreversible, encoded by lamB.
- Maltotriose [extracellular space] → Maltotriose [periplasm]. Maltotriose transport via diffusion (extracellular to periplasm) irreversible, encoded by lamB.
- Maltotetraose [extracellular space] → Maltotetraose [periplasm]. MaltotetraoseMaltotriose transport via diffusion (extracellular to periplasm) irreversible, encoded by lamB.
- Maltose [extracellular space] → Maltose [periplasm]. MaltoseMaltotriose transport via diffusion (extracellular to periplasm) irreversible, encoded by lamB.
- Methylphosphonic acid [extracellular space] ⇌ Methylphosphonic acid [periplasm]. Methylphosphonic acid transport via diffusion (extracellular to periplasm), encoded by ompF or phoE or ompC or ompN.
- 1-O-methyl-Beta-D-glucuronate [extracellular space] ⇌ 1-O-methyl-Beta-D-glucuronate [periplasm]. 1-O-methyl-Beta-D-glucuronate via diffusion (extracellular), encoded by ompN or phoE or ompC or ompF.
- H+ [periplasm] + Minocycline [periplasm] → H+ [cytosol] + Minocycline [extracellular space]. Minocycline transport via TolC system, encoded by (acrA and tolC and acrD) or (acrA and tolC and acrB).
- Myo-Inositol hexakisphosphate [extracellular space] → Myo-Inositol hexakisphosphate [periplasm]. Myo-inositol phosphate transport via diffusion (extracellular to periplasm), no gene assigned.
- Octadecanoate (n-C18:0) [extracellular space] → Octadecanoate (n-C18:0) [periplasm]. Octadecanoate transport via facilitated irreversible diffusion (extracellular to periplasm), encoded by fadL.
- Octadecenoate (n-C18:1) [extracellular space] → Octadecenoate (n-C18:1) [periplasm]. Octadecenoate (n-C18:1) transport via facilitated irreversible diffusion (extracellular to periplasm), encoded by fadL.
- Protoheme [periplasm] → Protoheme [extracellular space]. Protoheme transport irreversible out via diffusion (periplasm to extracellular), no gene assigned.
- Sulphoquinovose [extracellular space] ⇌ Sulphoquinovose [periplasm]. Sulphoquinovose transport via diffusion, encoded by ompL.
- Tetradecanoate (n-C14:0) [extracellular space] → Tetradecanoate (n-C14:0) [periplasm]. Tetradecanoate transport via facilitated irreversible diffusion (extracellular to periplasm), encoded by fadL.
- Tetradecenoate (n-C14:1) [extracellular space] → Tetradecenoate (n-C14:1) [periplasm]. Tetradecenoate transport via facilitated irreversible diffusion (extracellular to periplasm), encoded by fadL.
- H+ [periplasm] + Tetracycline [periplasm] → H+ [cytosol] + Tetracycline [extracellular space]. Tetracycline transport via TolC system, encoded by (acrA and tolC and acrD) or (acrA and tolC and acrB).
- Uridine [extracellular space] ⇌ Uridine [periplasm]. Uridine transport via diffusion (extracellular to periplasm), encoded by tsx.
- Novobiocin [extracellular space] ⇌ Novobiocin [periplasm]. Novobiocin transport via diffusion (extracellular to periplasm), spontaneous (no gene).
- H+ [periplasm] + Novobiocin [periplasm] → H+ [cytosol] + Novobiocin [extracellular space]. Novobiocin transport via TolC system, encoded by (acrA and tolC and acrD) or (acrA and tolC and acrB).
- Rifampin [extracellular space] ⇌ Rifampin [periplasm]. Rifampin transport via diffusion (extracellular to periplasm), spontaneous (no gene).
- H+ [periplasm] + Rifampin [periplasm] → H+ [cytosol] + Rifampin [extracellular space]. Rifampin transport via TolC system, encoded by (acrA and tolC and acrB) or (acrA and tolC and acrD).

Subsystem: Transport, Outer Membrane